Path2Models BMID000000140911: Inositol phosphate metabolism
Organism: Haloarcula hispanica (strain ATCC 33960 / DSM 4426 / JCM 8911 / NBRC 102182 / NCIMB 2187 / VKM B-1755)
4 reactions and 4 genes.
The model assigns no subsystems; reactions are grouped by the KEGG pathway of their KEGG reaction, so a group may be only a fragment of its pathway. Arrows are two-way because the pipeline did not curate directions.

reaction | equation | compartment | EC | gene rule | PMID
MNXR5115_i: D-glyceraldehyde-3-phosphate aldose-ketose-isomerase | glycerone phosphate <=> D-glyceraldehyde 3-phosphate | intracellular | 5.3.1.1 | tpiA [HAH_1106] or MetaCyc_GIY3_1105_MONOMER | -
MNXR3546_i: 1D-myo-Inositol 3-phosphate phosphohydrolase | H2O + 1D-myo-inositol 3-phosphate(2-) <=> myo-inositol + phosphate | intracellular | 3.1.3.25 | HAH_RS07920 [HAH_1630] | -
MNXR3547_i: 1D-myo-Inositol 4-phosphate phosphohydrolase | H2O + 1D-myo-inositol 4-phosphate(2-) <=> myo-inositol + phosphate | intracellular | 3.1.3.25 | HAH_RS07920 [HAH_1630] | -
MNXR3542_i: 1D-myo-Inositol 1-phosphate phosphohydrolase | H2O + 1D-myo-inositol 1-phosphate(2-) <=> myo-inositol + phosphate | intracellular | 3.1.3.25 | HAH_RS07920 [HAH_1630] or MetaCyc_GIY3_1627_MONOMER | -

Genes: tpiA, MetaCyc_GIY3_1105_MONOMER, HAH_RS07920, MetaCyc_GIY3_1627_MONOMER